iEC55989_1330 (pascalaldo/bigg_models_data): Threonine and Lysine Metabolism
Organism: an organism or community that the file does not name
19 reactions and 19 genes.

reaction | equation | compartment | EC | gene rule | PMID
ASPK: aspartate kinase | L-Aspartate + ATP <-> 4-Phospho-L-aspartate + ADP | cytosol | 2.7.2.4 | EC55989_0002 or EC55989_4422 or EC55989_4512 | -
ASAD: aspartate-semialdehyde dehydrogenase | L-Aspartate 4-semialdehyde + NADP+ + Phosphate <-> H+ + 4-Phospho-L-aspartate + NADPH | cytosol | 1.2.1.11 | EC55989_3843 | -
ATHRDHr: L-allo-threonine dehydrogenase | NADP+ + L-Allo-threonine <-> L-2-Amino-3-oxobutanoate + H+ + NADPH | cytosol | 1.1.1.381 | EC55989_1680 | -
AOBUTDs: L-2-amino-3-oxobutanoate decarboxylation (spontaneous) | L-2-Amino-3-oxobutanoate + H+ -> Aminoacetone + CO2 | cytosol | 1.1.1.381 | none (spontaneous) | -
APPLDHr: aminopropanol dehydrogenase reversible | H+ + Aminoacetone + NADH <-> NAD+ + 1-Aminopropan-2-ol | cytosol | 1.1.1.75, 2.3.1.37 | EC55989_4428 | -
HSDy: homoserine dehydrogenase (NADPH) | L-Homoserine + NADP+ <-> H+ + L-Aspartate 4-semialdehyde + NADPH | cytosol | 1.1.1.3 | EC55989_4422 or EC55989_0002 | -
DHDPS: dihydrodipicolinate synthase | L-Aspartate 4-semialdehyde + Pyruvate -> 2,3-Dihydrodipicolinate + H+ + 2 H2O | cytosol | - | EC55989_2761 | -
DHDPRy: dihydrodipicolinate reductase (NADPH) | H+ + 2,3-Dihydrodipicolinate + NADPH -> NADP+ + 2,3,4,5-Tetrahydrodipicolinate | cytosol | 1.3.1.26 | EC55989_0030 | -
THDPS: tetrahydrodipicolinate succinylase | H2O + 2,3,4,5-Tetrahydrodipicolinate + Succinyl-CoA -> N-Succinyl-2-L-amino-6-oxoheptanedioate + CoA | cytosol | 2.3.1.117 | EC55989_0159 | -
SDPTA: succinyldiaminopimelate transaminase | 2-Oxoglutarate + N-Succinyl-LL-2,6-diaminoheptanedioate <-> N-Succinyl-2-L-amino-6-oxoheptanedioate + L-Glutamate | cytosol | 2.6.1.17 | EC55989_3765 | -
HSK: homoserine kinase | L-Homoserine + ATP -> O-Phospho-L-homoserine + H+ + ADP | cytosol | 2.7.1.39 | EC55989_0003 | -
THRS: threonine synthase | O-Phospho-L-homoserine + H2O -> L-Threonine + Phosphate | cytosol | 4.2.3.1 | EC55989_0004 | -
THRAi: Threonine aldolase | L-Threonine -> Glycine + Acetaldehyde | cytosol | - | EC55989_2837 or EC55989_0915 | -
PTHRpp: phospho-L-threonine phosphatase (periplasmic) | H2O + L-Threonine O-3-phosphate -> Phosphate + L-Threonine | periplasm | 3.1.3 | EC55989_4549 | -
SDPDS: succinyl-diaminopimelate desuccinylase | N-Succinyl-LL-2,6-diaminoheptanedioate + H2O -> LL-2,6-Diaminoheptanedioate + Succinate | cytosol | 3.5.1.18 | EC55989_2752 | -
DAPE: diaminopimelate epimerase | LL-2,6-Diaminoheptanedioate <-> meso-2,6-Diaminoheptanedioate | cytosol | 5.1.1.7 | EC55989_4283 | -
DAPDC: diaminopimelate decarboxylase | meso-2,6-Diaminoheptanedioate + H+ -> L-Lysine + CO2 | cytosol | 4.1.1.20 | EC55989_3115 | -
LYSDC: lysine decarboxylase | L-Lysine + H+ -> 1,5-Diaminopentane + CO2 | cytosol | 4.1.1.18 | EC55989_0180 | -
THRA2i: L-allo-Threonine Aldolase | L-Allo-threonine -> Acetaldehyde + Glycine | cytosol | - | EC55989_2837 or EC55989_0915 | -

Genes: EC55989_4428, EC55989_3843, EC55989_0002, EC55989_4422, EC55989_4512, EC55989_1680, EC55989_3115, EC55989_4283, EC55989_0030, EC55989_2761, EC55989_0003, EC55989_0180, EC55989_4549, EC55989_2752, EC55989_3765, EC55989_0159, EC55989_2837, EC55989_0915, EC55989_0004